Iron uptake and metabolism in an organism or community that the file does not name
Subsystem of P3_B5 (Mvgnu/glyclact), a genome-scale metabolic model of an organism or community that the file does not name. It holds 7 reactions and 8 genes.
The model file names no subsystems; reactions are grouped by the subsystem or pathway that their identifiers have in BiGG, VMH, KEGG or MetaCyc, so a group may be only a fragment of its pathway.

reaction | equation | compartment | EC | gene rule | PMID
ASP3H: L Aspartate 3 hydroxylase | 2-Oxoglutarate + L-Aspartate + O2 → Erythro 3 HydroxyL aspartate + CO2 + Succinate | cytosol | - | - | -
FBACS: Ferribactin synthase  P putida specific | L-2,4-Diaminobutanoate + Erythro 3 HydroxyL aspartate + L-Aspartate + Glycine + N5 hydroxyL ornithine + Ornithine + L-Serine + H+ → Ferribactin Pputida KT2440 specific + 6 H2O | cytosol | - | LMKPPEFF_01342 and LMKPPEFF_01343 and LMKPPEFF_02025 and LMKPPEFF_02217 | -
ORN5O: L ornithine 5 monooxygenase | NADH + O2 + Ornithine → H2O + N5 hydroxyL ornithine + NAD+ | cytosol | - | LMKPPEFF_01926 | -
PYOVDM1: Pyoverdine maduration I | Ferribactin Pputida KT2440 specific → Pyoverdine precursor I | periplasm | - | LMKPPEFF_01046 | -
PYOVDM2: Pyoverdine maduration 2 | Pyoverdine precursor I → Pyoverdine P putida specific | periplasm | - | LMKPPEFF_00820 | -
PYOVD2tex: Pyoverdine export system | ATP [cytosol] + H2O [cytosol] + Pyoverdine P putida specific [periplasm] → ADP [cytosol] + H+ [cytosol] + Phosphate [cytosol] + Pyoverdine P putida specific [extracellular space] | several | - | LMKPPEFF_04427 | -
FE3PYOVDL2: Ferripyoverdine complex formation  P putida KT2440 specific | Iron (Fe3+) + Pyoverdine P putida specific ⇌ Ferrypyoverdine P putida KT2440 specific | extracellular space | - | none (spontaneous) | -